KBase model GCF_000376645.1: beta-Alanine metabolism
Organism: Mannheimia haemolytica M42548
3 reactions and 1 gene.
The model file names no subsystems; reactions are grouped by the subsystem or pathway that their identifiers have in BiGG, VMH, KEGG or MetaCyc, so a group may be only a fragment of its pathway.

reaction | equation | compartment | EC | gene rule | PMID
3-Oxopropanoate:NAD+ oxidoreductase (decarboxylating, CoA-acetylating) | NAD + CoA + 3-Oxopropanoate ⇌ NADH + CO2 + Acetyl-CoA | cytosol | 1.2.1.18, 1.2.1.27 | MHH_RS17640 | -
L-aspartate 1-carboxy-lyase (beta-alanine-forming) | L-Aspartate + H+ → CO2 + beta-Alanine | cytosol | 4.1.1.11, 4.1.1.15 | - | -
(R)-Pantoate:beta-alanine ligase (AMP-forming) | ATP + beta-Alanine + Pantoate → PPi + AMP + 2 H+ + PAN | cytosol | 6.3.2.1 | - | -